A KEGG organism pathway
Organism: Streptomyces sp. SAT1 (Prokaryotes > Bacteria > Actinomycetota > Streptomyces) (part 2 of 9)
Projected from a reference pathway through KEGG orthologs, so not all of it need apply to this organism.

[Reaction sequence 10]
(1) Oxaloacetate <=> Phosphoenolpyruvate. GTP + Oxaloacetate <=> GDP + Phosphoenolpyruvate + CO2 (R00431, EC 4.1.1.32). Catalysed by phosphoenolpyruvate carboxykinase (GTP): A8713_20000. Alternatively: ITP + Oxaloacetate <=> IDP + Phosphoenolpyruvate + CO2 (R00726, EC 4.1.1.32). Catalysed by phosphoenolpyruvate carboxykinase (GTP): A8713_20000.
(2) Phosphoenolpyruvate <=> 2-Phospho-D-glycerate. Reaction R00658 (A8713_12585, A8713_27455), as in step 9 of reaction sequence 6.
(3) 2-Phospho-D-glycerate <=> 3-Phospho-D-glycerate. Reaction R01518 (A8713_14195, gpmA), as in step 8 of reaction sequence 6.
(4) 3-Phospho-D-glycerate <=> 3-Phospho-D-glyceroyl phosphate. Reaction R01512 (pgk), as in step 7 of reaction sequence 6.
(5) 3-Phospho-D-glyceroyl phosphate <=> D-Glyceraldehyde 3-phosphate. Reaction R01061 (A8713_07200, A8713_29955, A8713_30480), as in step 6 of reaction sequence 6.
(6) D-Glyceraldehyde 3-phosphate <=> Glycerone phosphate. Reaction R01015 (A8713_07190), as in step 5 of reaction sequence 6.
(7) Glycerone phosphate + D-Glyceraldehyde 3-phosphate <=> D-Fructose 1,6-bisphosphate. Reaction R01068 (A8713_03440, A8713_16770), as in step 4 of reaction sequence 6.
(8) D-Fructose 1,6-bisphosphate <=> D-Fructose 6-phosphate. D-Fructose 1,6-bisphosphate + H2O <=> D-Fructose 6-phosphate + Orthophosphate (R00762, EC 3.1.3.11). Catalysed by fructose-1,6-bisphosphatase II: A8713_20265.

[Reaction sequence 11]
(1) D-Glyceraldehyde 3-phosphate + Pyruvate <=> 1-Deoxy-D-xylulose 5-phosphate. Pyruvate + D-Glyceraldehyde 3-phosphate <=> 1-Deoxy-D-xylulose 5-phosphate + CO2 (R05636, EC 2.2.1.7). Catalysed by 1-deoxy-D-xylulose-5-phosphate synthase: A8713_25065, A8713_27365.
(2) 1-Deoxy-D-xylulose 5-phosphate <=> 2-C-Methyl-D-erythritol 4-phosphate. 2-C-Methyl-D-erythritol 4-phosphate + NADP+ <=> 1-Deoxy-D-xylulose 5-phosphate + NADPH + H+ (R05688, EC 1.1.1.267). Catalysed by 1-deoxy-D-xylulose-5-phosphate reductoisomerase: A8713_23240.
(3) 2-C-Methyl-D-erythritol 4-phosphate <=> 4-(Cytidine 5'-diphospho)-2-C-methyl-D-erythritol. 2-C-Methyl-D-erythritol 4-phosphate + CTP <=> 4-(Cytidine 5'-diphospho)-2-C-methyl-D-erythritol + Diphosphate (R05633, EC 2.7.7.60). Catalysed by 2-C-methyl-D-erythritol 4-phosphate cytidylyltransferase: A8713_14110.
(4) 4-(Cytidine 5'-diphospho)-2-C-methyl-D-erythritol <=> 2-Phospho-4-(cytidine 5'-diphospho)-2-C-methyl-D-erythritol. 4-(Cytidine 5'-diphospho)-2-C-methyl-D-erythritol + ATP <=> 2-Phospho-4-(cytidine 5'-diphospho)-2-C-methyl-D-erythritol + ADP (R05634, EC 2.7.1.148). Catalysed by 4-diphosphocytidyl-2-C-methyl-D-erythritol kinase: A8713_12805.
(5) 2-Phospho-4-(cytidine 5'-diphospho)-2-C-methyl-D-erythritol <=> 2-C-Methyl-D-erythritol 2,4-cyclodiphosphate. 2-Phospho-4-(cytidine 5'-diphospho)-2-C-methyl-D-erythritol <=> 2-C-Methyl-D-erythritol 2,4-cyclodiphosphate + CMP (R05637, EC 4.6.1.12). Catalysed by 2-C-methyl-D-erythritol 2,4-cyclodiphosphate synthase: A8713_14105.
(6) 2-C-Methyl-D-erythritol 2,4-cyclodiphosphate <=> 1-Hydroxy-2-methyl-2-butenyl 4-diphosphate. 2-C-Methyl-D-erythritol 2,4-cyclodiphosphate + 2 Reduced ferredoxin <=> 1-Hydroxy-2-methyl-2-butenyl 4-diphosphate + H2O + 2 Oxidized ferredoxin (R08689, EC 1.17.7.1). Catalysed by (E)-4-hydroxy-3-methylbut-2-enyl-diphosphate synthase: A8713_23250. Alternatively: 1-Hydroxy-2-methyl-2-butenyl 4-diphosphate + H2O + Oxidized flavodoxin <=> 2-C-Methyl-D-erythritol 2,4-cyclodiphosphate + Reduced flavodoxin (R10859, EC 1.17.7.3). Catalysed by (E)-4-hydroxy-3-methylbut-2-enyl-diphosphate synthase: A8713_23250.
(7) 1-Hydroxy-2-methyl-2-butenyl 4-diphosphate <=> Isopentenyl diphosphate. 1-Hydroxy-2-methyl-2-butenyl 4-diphosphate + 2 Reduced ferredoxin + 2 H+ <=> Isopentenyl diphosphate + 2 Oxidized ferredoxin + H2O (R05884, EC 1.17.7.4). Catalysed by 4-hydroxy-3-methylbut-2-en-1-yl diphosphate reductase: A8713_20285.
(8) Isopentenyl diphosphate <=> Dimethylallyl diphosphate (R01123, EC 5.3.3.2). Catalysed by isopentenyl-diphosphate Delta-isomerase: A8713_27285.

[Reaction sequence 12]
(1) L-Glutamyl-tRNA(Glu) <=> (S)-4-Amino-5-oxopentanoate. Reaction R04109 (A8713_17740), as in step 2 of reaction sequence 8.
(2) (S)-4-Amino-5-oxopentanoate <=> 5-Aminolevulinate. Reaction R02272 (A8713_17945, A8713_24515), as in step 3 of reaction sequence 8.
(3) 5-Aminolevulinate <=> Porphobilinogen. Reaction R00036 (A8713_17770), as in step 4 of reaction sequence 8.
(4) Porphobilinogen <=> Hydroxymethylbilane. Reaction R00084 (A8713_02315, A8713_17745), as in step 5 of reaction sequence 8.
(5) Hydroxymethylbilane <=> Uroporphyrinogen III. Reaction R03165 (A8713_11920, A8713_17750), as in step 6 of reaction sequence 8.
(6) Uroporphyrinogen III <=> Coproporphyrinogen III. Reaction R03197 (A8713_25105), as in step 7 of reaction sequence 8.
(7) Coproporphyrinogen III <=> Coproporphyrin III. Coproporphyrinogen III + 3 Oxygen <=> Coproporphyrin III + 3 Hydrogen peroxide (R04178, EC 1.3.3.15). Catalysed by protoporphyrinogen/coproporphyrinogen III oxidase: A8713_25130.
(8) Coproporphyrin III <=> Fe-coproporphyrin III. Fe-coproporphyrin III + 2 H+ <=> Coproporphyrin III + Fe2+ (R11329, EC 4.99.1.9). Catalysed by protoporphyrin/coproporphyrin ferrochelatase: A8713_24345.
(9) Fe-coproporphyrin III <=> Heme. Fe-coproporphyrin III + 2 Hydrogen peroxide <=> Heme + 2 CO2 + 4 H2O (R11522, EC 1.3.98.5). Catalysed by hydrogen peroxide-dependent heme synthase: A8713_25135.

[Reaction sequence 13]
(1) ADP <=> dADP. dADP + Thioredoxin disulfide + H2O <=> Thioredoxin + ADP (R02017, EC 1.17.4.1). Catalysed by ribonucleoside-diphosphate reductase alpha chain: A8713_21110, A8713_23820, A8713_27920; ribonucleoside-diphosphate reductase beta chain: A8713_21105, A8713_27915.
(2) dADP <=> dATP. ATP + dADP <=> ADP + dATP (R01137, EC 2.7.4.6). Catalysed by nucleoside-diphosphate kinase: A8713_10245.
(3) New starting compound: GDP <=> dGDP. dGDP + Thioredoxin disulfide + H2O <=> GDP + Thioredoxin (R02019, EC 1.17.4.1). Catalysed by ribonucleoside-diphosphate reductase alpha chain: A8713_21110, A8713_23820, A8713_27920; ribonucleoside-diphosphate reductase beta chain: A8713_21105, A8713_27915.
(4) dGDP <=> dGTP. ATP + dGDP <=> ADP + dGTP (R01857, EC 2.7.4.6). Catalysed by nucleoside-diphosphate kinase: A8713_10245.
(5) New starting compound: CDP <=> dCDP. dCDP + Thioredoxin disulfide + H2O <=> Thioredoxin + CDP (R02024, EC 1.17.4.1). Catalysed by ribonucleoside-diphosphate reductase alpha chain: A8713_21110, A8713_23820, A8713_27920; ribonucleoside-diphosphate reductase beta chain: A8713_21105, A8713_27915.
(6) dCDP <=> dCTP. ATP + dCDP <=> ADP + dCTP (R02326, EC 2.7.4.6). Catalysed by nucleoside-diphosphate kinase: A8713_10245.
(7) New starting compound: UDP <=> dUDP. dUDP + Thioredoxin disulfide + H2O <=> Thioredoxin + UDP (R02018, EC 1.17.4.1). Catalysed by ribonucleoside-diphosphate reductase alpha chain: A8713_21110, A8713_23820, A8713_27920; ribonucleoside-diphosphate reductase beta chain: A8713_21105, A8713_27915.
(8) dUDP <=> dUTP. ATP + dUDP <=> ADP + dUTP (R02331, EC 2.7.4.6). Catalysed by nucleoside-diphosphate kinase: A8713_10245.

[Reaction sequence 14]
(1) L-Glutamyl-tRNA(Glu) <=> (S)-4-Amino-5-oxopentanoate. Reaction R04109 (A8713_17740), as in step 2 of reaction sequence 8.
(2) (S)-4-Amino-5-oxopentanoate <=> 5-Aminolevulinate. Reaction R02272 (A8713_17945, A8713_24515), as in step 3 of reaction sequence 8.
(3) 5-Aminolevulinate <=> Porphobilinogen. Reaction R00036 (A8713_17770), as in step 4 of reaction sequence 8.
(4) Porphobilinogen <=> Hydroxymethylbilane. Reaction R00084 (A8713_02315, A8713_17745), as in step 5 of reaction sequence 8.
(5) Hydroxymethylbilane <=> Uroporphyrinogen III. Reaction R03165 (A8713_11920, A8713_17750), as in step 6 of reaction sequence 8.
(6) Uroporphyrinogen III <=> Precorrin 2. 2 S-Adenosyl-L-methionine + Uroporphyrinogen III <=> 2 S-Adenosyl-L-homocysteine + Precorrin 2 (R03194, EC 2.1.1.107). Catalysed by uroporphyrin-III C-methyltransferase / precorrin-2 dehydrogenase / sirohydrochlorin ferrochelatase: A8713_05400; uroporphyrinogen III methyltransferase / synthase: A8713_17750.
(7) Precorrin 2 <=> Sirohydrochlorin. Precorrin 2 + NAD+ <=> Sirohydrochlorin + NADH + H+ (R03947, EC 1.3.1.76). Catalysed by uroporphyrin-III C-methyltransferase / precorrin-2 dehydrogenase / sirohydrochlorin ferrochelatase: A8713_05400.
(8) Sirohydrochlorin <=> Siroheme. Siroheme + 2 H+ <=> Fe2+ + Sirohydrochlorin (R02864, EC 4.99.1.4). Catalysed by uroporphyrin-III C-methyltransferase / precorrin-2 dehydrogenase / sirohydrochlorin ferrochelatase: A8713_05400.

[Reaction sequence 15]
(1) D-Fructose 6-phosphate <=> D-Glucosamine 6-phosphate. L-Glutamine + D-Fructose 6-phosphate <=> L-Glutamate + D-Glucosamine 6-phosphate (R00768, EC 2.6.1.16). Catalysed by glutamine---fructose-6-phosphate transaminase (isomerizing): A8713_11140, A8713_18870.
(2) D-Glucosamine 6-phosphate <=> alpha-D-Glucosamine 1-phosphate. alpha-D-Glucosamine 1-phosphate <=> D-Glucosamine 6-phosphate (R02060, EC 5.4.2.10). Catalysed by phosphoglucosamine mutase: A8713_18855.
(3) alpha-D-Glucosamine 1-phosphate <=> N-Acetyl-alpha-D-glucosamine 1-phosphate. Acetyl-CoA + alpha-D-Glucosamine 1-phosphate <=> CoA + N-Acetyl-alpha-D-glucosamine 1-phosphate (R05332, EC 2.3.1.157). Catalysed by bifunctional UDP-N-acetylglucosamine pyrophosphorylase / glucosamine-1-phosphate N-acetyltransferase: A8713_12685.
(4) N-Acetyl-alpha-D-glucosamine 1-phosphate <=> UDP-N-acetyl-alpha-D-glucosamine. UTP + N-Acetyl-alpha-D-glucosamine 1-phosphate <=> Diphosphate + UDP-N-acetyl-alpha-D-glucosamine (R00416, EC 2.7.7.23). Catalysed by bifunctional UDP-N-acetylglucosamine pyrophosphorylase / glucosamine-1-phosphate N-acetyltransferase: A8713_12685.
(5) UDP-N-acetyl-alpha-D-glucosamine <=> UDP-N-acetyl-3-(1-carboxyvinyl)-D-glucosamine. Phosphoenolpyruvate + UDP-N-acetyl-alpha-D-glucosamine <=> UDP-N-acetyl-3-(1-carboxyvinyl)-D-glucosamine + Orthophosphate (R00660, EC 2.5.1.7). Catalysed by UDP-N-acetylglucosamine 1-carboxyvinyltransferase: A8713_11890, A8713_25010.
(6) UDP-N-acetyl-3-(1-carboxyvinyl)-D-glucosamine <=> UDP-N-acetylmuramate. UDP-N-acetylmuramate + NAD+ <=> UDP-N-acetyl-3-(1-carboxyvinyl)-D-glucosamine + NADH + H+ (R03191, EC 1.3.1.98). Catalysed by UDP-N-acetylmuramate dehydrogenase: A8713_18490. Alternatively: UDP-N-acetylmuramate + NADP+ <=> UDP-N-acetyl-3-(1-carboxyvinyl)-D-glucosamine + NADPH + H+ (R03192, EC 1.3.1.98). Catalysed by UDP-N-acetylmuramate dehydrogenase: A8713_18490.

[Reaction sequence 16 (genes listed for only part of it)]
(1) Oxaloacetate + Propanoyl-CoA <=> 2-Methylcitrate. 2-Methylcitrate + CoA <=> Propanoyl-CoA + Oxaloacetate + H2O (R00931, EC 2.3.3.5). Catalysed by 2-methylcitrate synthase: A8713_24735.
(2) 2-Methylcitrate <=> 2-Methyl-trans-aconitate. Reaction R11263. No gene is listed for this step.
(3) 2-Methyl-trans-aconitate <=> (Z)-But-2-ene-1,2,3-tricarboxylate. Reaction R11264. No gene is listed for this step.
Alternative to steps 2-3: 2-Methylcitrate <=> (Z)-But-2-ene-1,2,3-tricarboxylate. 2-Methylcitrate <=> (Z)-But-2-ene-1,2,3-tricarboxylate + H2O (R04424, EC 4.2.1.79). Catalysed by 2-methylcitrate dehydratase: A8713_24725.
(4) (Z)-But-2-ene-1,2,3-tricarboxylate <=> (2S,3R)-3-Hydroxybutane-1,2,3-tricarboxylate. (2S,3R)-3-Hydroxybutane-1,2,3-tricarboxylate <=> (Z)-But-2-ene-1,2,3-tricarboxylate + H2O (R04425, EC 4.2.1.99). Catalysed by aconitate hydratase A / 2-methylisocitrate dehydratase: A8713_25015.
(5) (2S,3R)-3-Hydroxybutane-1,2,3-tricarboxylate <=> Succinate. (2S,3R)-3-Hydroxybutane-1,2,3-tricarboxylate <=> Pyruvate + Succinate (R00409, EC 4.1.3.30). Catalysed by methylisocitrate lyase: A8713_24730.
(6) Succinate <=> Fumarate. Reaction R02164 (A8713_19495, sdhA, A8713_19490, A8713_28610, A8713_19505, A8713_28600, A8713_19500), as in step 8 of reaction sequence 2.
(7) Fumarate <=> (S)-Malate. Reaction R01082 (A8713_20250, aspA), as in step 9 of reaction sequence 2.
(8) (S)-Malate <=> Oxaloacetate. Reaction R00342 (A8713_19320), as in step 10 of reaction sequence 2.

[Reaction sequence 17]
(1) L-Aspartate <=> 4-Phospho-L-aspartate. Reaction R00480 (A8713_16945), as in step 1 of reaction sequence 7.
(2) 4-Phospho-L-aspartate <=> L-Aspartate 4-semialdehyde. Reaction R02291 (A8713_10465, A8713_16950), as in step 2 of reaction sequence 7.
(3) L-Aspartate 4-semialdehyde <=> L-Homoserine. L-Homoserine + NAD+ <=> L-Aspartate 4-semialdehyde + NADH + H+ (R01773, EC 1.1.1.3). Catalysed by homoserine dehydrogenase: A8713_21555. Alternatively: L-Homoserine + NADP+ <=> L-Aspartate 4-semialdehyde + NADPH + H+ (R01775, EC 1.1.1.3). Catalysed by homoserine dehydrogenase: A8713_21555.
(4) L-Homoserine <=> O-Phospho-L-homoserine. ATP + L-Homoserine <=> ADP + O-Phospho-L-homoserine (R01771, EC 2.7.1.39). Catalysed by homoserine kinase: A8713_21565.
(5) O-Phospho-L-homoserine <=> L-Threonine. O-Phospho-L-homoserine + H2O <=> L-Threonine + Orthophosphate (R01466, EC 4.2.3.1). Catalysed by threonine synthase: A8713_13885, A8713_20365, A8713_21560.

[Reaction sequence 18 (genes listed for only part of it)]
(1) Geranylgeranyl diphosphate <=> Prephytoene diphosphate. 2 Geranylgeranyl diphosphate <=> Diphosphate + Prephytoene diphosphate (R02065, EC 2.5.1.32). Catalysed by 15-cis-phytoene synthase: A8713_01045, A8713_27330, A8713_31135.
(2) Prephytoene diphosphate <=> 15-cis-Phytoene. Prephytoene diphosphate <=> Diphosphate + 15-cis-Phytoene (R04218, EC 2.5.1.32). Catalysed by 15-cis-phytoene synthase: A8713_01045, A8713_27330, A8713_31135.
(3) 15-cis-Phytoene <=> 15,9'-dicis-Phytofluene. Reaction R09653. No gene is listed for this step.
(4) 15,9'-dicis-Phytofluene <=> 9,15,9'-tricis-zeta-Carotene. Reaction R09654. No gene is listed for this step.
(5) 9,15,9'-tricis-zeta-Carotene <=> 9,9'-dicis-zeta-Carotene. Reaction R09655. No gene is listed for this step.
(6) 9,9'-dicis-zeta-Carotene <=> 7,9,9'-tricis-Neurosporene. Reaction R09656. No gene is listed for this step.
(7) 7,9,9'-tricis-Neurosporene <=> 7,9,7',9'-tetracis-Lycopene. Reaction R09658. No gene is listed for this step.
(8) 7,9,7',9'-tetracis-Lycopene <=> Lycopene. Reaction R07512. No gene is listed for this step.
(9) From the product of step 2: 15-cis-Phytoene <=> all-trans-Phytofluene. 15-cis-Phytoene + Acceptor <=> all-trans-Phytofluene + Reduced acceptor (R09692, EC 1.3.99.28, 1.3.99.29, 1.3.99.31). Catalysed by phytoene desaturase: A8713_01040.
(10) all-trans-Phytofluene <=> all-trans-zeta-Carotene. all-trans-Phytofluene + Acceptor <=> all-trans-zeta-Carotene + Reduced acceptor (R04787, EC 1.3.99.28, 1.3.99.29, 1.3.99.31). Catalysed by phytoene desaturase: A8713_01040.
(11) all-trans-zeta-Carotene <=> all-trans-Neurosporene. all-trans-zeta-Carotene + Reduced acceptor + Oxygen <=> all-trans-Neurosporene + 2 H2O + Acceptor (R04798, EC 1.3.99.26, 1.3.99.28, 1.3.99.31). Catalysed by phytoene desaturase: A8713_01040.
(12) all-trans-Neurosporene <=> Lycopene. all-trans-Neurosporene + Reduced acceptor + Oxygen <=> Lycopene + Acceptor + 2 H2O (R04800, EC 1.3.99.26, 1.3.99.31). Catalysed by phytoene desaturase: A8713_01040.

[Reaction sequence 19]
(1) Xanthine <=> Urate. Xanthine + NAD+ + H2O <=> Urate + NADH + H+ (R02103, EC 1.17.1.4). Catalysed by xanthine dehydrogenase YagR molybdenum-binding subunit: A8713_02185, A8713_03755; xanthine dehydrogenase YagS FAD-binding subunit: A8713_02180, A8713_03760; xanthine dehydrogenase YagT iron-sulfur-binding subunit: A8713_02175.
(2) Urate <=> 5-Hydroxyisourate. Urate + Oxygen + H2O <=> 5-Hydroxyisourate + Hydrogen peroxide (R02106, EC 1.7.3.3). Catalysed by urate oxidase: A8713_25925.
(3) 5-Hydroxyisourate <=> 5-Hydroxy-2-oxo-4-ureido-2,5-dihydro-1H-imidazole-5-carboxylate. 5-Hydroxyisourate + H2O <=> 5-Hydroxy-2-oxo-4-ureido-2,5-dihydro-1H-imidazole-5-carboxylate (R06601, EC 3.5.2.17). Catalysed by 5-hydroxyisourate hydrolase: A8713_25920.
(4) 5-Hydroxy-2-oxo-4-ureido-2,5-dihydro-1H-imidazole-5-carboxylate <=> (S)-Allantoin. 5-Hydroxy-2-oxo-4-ureido-2,5-dihydro-1H-imidazole-5-carboxylate <=> (S)-Allantoin + CO2 (R06604, EC 4.1.1.97). Catalysed by 2-oxo-4-hydroxy-4-carboxy-5-ureidoimidazoline decarboxylase: A8713_25915.
(5) (S)-Allantoin <=> Allantoate. (S)-Allantoin + H2O <=> Allantoate (R02425, EC 3.5.2.5). Catalysed by allantoinase: A8713_26070.
(6) Allantoate <=> Urea. Allantoate + H2O <=> (S)-Ureidoglycolate + Urea (R02422, EC 3.5.3.4). Catalysed by allantoicase: A8713_26075.

[Reaction sequence 20]
(1) UDP <=> dUDP. Reaction R02018 (A8713_21110, A8713_23820, A8713_27920, A8713_21105, A8713_27915), as in step 7 of reaction sequence 13.
(2) dUDP <=> dUTP. Reaction R02331 (A8713_10245), as in step 8 of reaction sequence 13.
(3) dUTP <=> dUMP. dUTP + H2O <=> dUMP + Diphosphate (R02100, EC 3.6.1.23). Catalysed by dUTP diphosphatase: A8713_24385.
(4) dUMP <=> dTMP. 5,10-Methylenetetrahydrofolate + dUMP + NADPH + H+ <=> Tetrahydrofolate + dTMP + NADP+ (R06613, EC 2.1.1.148). Catalysed by thymidylate synthase (FAD): A8713_23490.
(5) dTMP <=> dTDP. ATP + dTMP <=> ADP + dTDP (R02094, EC 2.7.4.9). Catalysed by dTMP kinase: A8713_17190.
(6) dTDP <=> dTTP. ATP + dTDP <=> ADP + dTTP (R02093, EC 2.7.4.6). Catalysed by nucleoside-diphosphate kinase: A8713_10245.

[Reaction sequence 21 (genes listed for only part of it)]
(1) AMP <=> IMP. Reaction R00181. No gene is listed for this step.
(2) IMP <=> Inosine. IMP + H2O <=> Inosine + Orthophosphate (R01126, EC 3.1.3.5). Catalysed by 5'-nucleotidase: A8713_01750; 5'-nucleotidase: A8713_11395.
(3) From the substrate of step 1: AMP <=> Adenosine. AMP + H2O <=> Adenosine + Orthophosphate (R00183, EC 3.1.3.5). Catalysed by 5'-nucleotidase: A8713_01750; 5'-nucleotidase: A8713_11395.
(4) Adenosine <=> Inosine. Adenosine + H2O <=> Inosine + Ammonia (R01560, EC 3.5.4.4). Catalysed by adenosine deaminase: A8713_02620, A8713_18510, A8713_19660, A8713_27460; purine-nucleoside/S-methyl-5'-thioadenosine phosphorylase / adenosine deaminase: A8713_07830.
(5) Inosine <=> Hypoxanthine. Inosine + Orthophosphate <=> Hypoxanthine + alpha-D-Ribose 1-phosphate (R01863, EC 2.4.2.1). Catalysed by purine-nucleoside phosphorylase: A8713_19735; purine-nucleoside/S-methyl-5'-thioadenosine phosphorylase / adenosine deaminase: A8713_07830.
(6) Hypoxanthine <=> Xanthine. Hypoxanthine + NAD+ + H2O <=> Xanthine + NADH + H+ (R01768, EC 1.17.1.4). Catalysed by xanthine dehydrogenase YagR molybdenum-binding subunit: A8713_02185, A8713_03755; xanthine dehydrogenase YagS FAD-binding subunit: A8713_02180, A8713_03760; xanthine dehydrogenase YagT iron-sulfur-binding subunit: A8713_02175.
(7) Xanthine <=> Urate. Reaction R02103 (A8713_02185, A8713_03755, A8713_02180, A8713_03760, A8713_02175), as in step 1 of reaction sequence 19.

[Reaction sequence 22]
(1) Chorismate <=> 3-[(1-Carboxyvinyl)oxy]benzoate. Chorismate <=> 3-[(1-Carboxyvinyl)oxy]benzoate + H2O (R10666, EC 4.2.1.151). Catalysed by chorismate dehydratase: A8713_16930, A8713_18115.
(2) 3-[(1-Carboxyvinyl)oxy]benzoate <=> 6-Amino-6-deoxyfutalosine. S-Adenosyl-L-methionine + 3-[(1-Carboxyvinyl)oxy]benzoate + H2O <=> 6-Amino-6-deoxyfutalosine + L-Methionine + HCO3- (R10667, EC 2.5.1.120). Catalysed by aminodeoxyfutalosine synthase: A8713_18065.
(3) 6-Amino-6-deoxyfutalosine <=> Futalosine. 6-Amino-6-deoxyfutalosine + H2O <=> Futalosine + Ammonia (R10695, EC 3.5.4.40). Catalysed by aminodeoxyfutalosine deaminase: A8713_23150.
(4) Futalosine <=> Dehypoxanthine futalosine. Futalosine + H2O <=> Dehypoxanthine futalosine + Hypoxanthine (R08587, EC 3.2.2.26). Catalysed by futalosine hydrolase: A8713_13720.
(5) Dehypoxanthine futalosine <=> Cyclic dehypoxanthine futalosine. Dehypoxanthine futalosine + S-Adenosyl-L-methionine <=> Cyclic dehypoxanthine futalosine + 5'-Deoxyadenosine + L-Methionine (R08588, EC 1.21.98.1). Catalysed by cyclic dehypoxanthinyl futalosine synthase: A8713_18125.
(6) Cyclic dehypoxanthine futalosine <=> 1,4-Dihydroxy-6-naphthoate. Cyclic dehypoxanthine futalosine <=> 1,4-Dihydroxy-6-naphthoate + Glycerone (R08589, EC 4.1.99.29). Catalysed by 5,8-dihydroxy-2-naphthoate synthase: A8713_13725.

[Reaction sequence 23]
(1) Ammonia <=> L-Glutamine. ATP + L-Glutamate + Ammonia <=> ADP + Orthophosphate + L-Glutamine (R00253, EC 6.3.1.2). Catalysed by glutamine synthetase: A8713_00900, A8713_05680, A8713_08420, A8713_08465, A8713_08590.
(2) L-Glutamine <=> Carbamoyl phosphate. 2 ATP + L-Glutamine + HCO3- + H2O <=> 2 ADP + Orthophosphate + L-Glutamate + Carbamoyl phosphate (R00575, EC 6.3.5.5). Catalysed by carbamoyl-phosphate synthase large subunit: A8713_05040; carbamoyl-phosphate synthase small subunit: A8713_05045.
(3) Carbamoyl phosphate <=> L-Citrulline. Carbamoyl phosphate + L-Ornithine <=> Orthophosphate + L-Citrulline (R01398, EC 2.1.3.3). Catalysed by ornithine carbamoyltransferase: A8713_24925.
(4) L-Citrulline <=> N-(L-Arginino)succinate. ATP + L-Citrulline + L-Aspartate <=> AMP + Diphosphate + N-(L-Arginino)succinate (R01954, EC 6.3.4.5). Catalysed by argininosuccinate synthase: A8713_01600.
(5) N-(L-Arginino)succinate <=> L-Arginine. N-(L-Arginino)succinate <=> Fumarate + L-Arginine (R01086, EC 4.3.2.1). Catalysed by argininosuccinate lyase: A8713_05480.
(6) L-Arginine <=> CO2 + Ammonia. L-Arginine + 2 H2O <=> L-Ornithine + CO2 + 2 Ammonia (R13308, EC 3.5.3.27). Catalysed by arginine dihydrolase: A8713_04080, A8713_08770.

[Reaction sequence 24]
(1) L-Glutamate <=> N-Acetyl-L-glutamate. Acetyl-CoA + L-Glutamate <=> CoA + N-Acetyl-L-glutamate (R00259, EC 2.3.1.1). Catalysed by amino-acid N-acetyltransferase: A8713_17515; glutamate N-acetyltransferase / amino-acid N-acetyltransferase: A8713_05505; N-acetylglutamate synthase: A8713_20620.
(2) N-Acetyl-L-glutamate <=> N-Acetyl-L-glutamate 5-phosphate. ATP + N-Acetyl-L-glutamate <=> ADP + N-Acetyl-L-glutamate 5-phosphate (R02649, EC 2.7.2.8). Catalysed by acetylglutamate kinase: A8713_05500, A8713_31240.
(3) N-Acetyl-L-glutamate 5-phosphate <=> N-Acetyl-L-glutamate 5-semialdehyde. N-Acetyl-L-glutamate 5-semialdehyde + Orthophosphate + NADP+ <=> N-Acetyl-L-glutamate 5-phosphate + NADPH + H+ (R03443, EC 1.2.1.38). Catalysed by N-acetyl-gamma-glutamyl-phosphate reductase: A8713_05510.
(4) N-Acetyl-L-glutamate 5-semialdehyde <=> N-Acetylornithine. N-Acetylornithine + 2-Oxoglutarate <=> N-Acetyl-L-glutamate 5-semialdehyde + L-Glutamate (R02283, EC 2.6.1.11). Catalysed by acetylornithine/N-succinyldiaminopimelate aminotransferase: A8713_05495.
(5) N-Acetylornithine <=> L-Ornithine. N-Acetylornithine + L-Glutamate <=> L-Ornithine + N-Acetyl-L-glutamate (R02282, EC 2.3.1.35). Catalysed by glutamate N-acetyltransferase / amino-acid N-acetyltransferase: A8713_05505.

[Reaction sequence 25]
(1) IMP <=> Xanthosine 5'-phosphate. IMP + NAD+ + H2O <=> Xanthosine 5'-phosphate + NADH + H+ (R01130, EC 1.1.1.205). Catalysed by IMP dehydrogenase: A8713_19045, A8713_19050.
(2) Xanthosine 5'-phosphate <=> GMP. ATP + Xanthosine 5'-phosphate + Ammonia <=> AMP + Diphosphate + GMP (R01230, EC 6.3.5.2). Catalysed by GMP synthase (glutamine-hydrolysing): A8713_19105. Alternatively: ATP + Xanthosine 5'-phosphate + L-Glutamine + H2O <=> AMP + Diphosphate + GMP + L-Glutamate (R01231, EC 6.3.5.2). Catalysed by GMP synthase (glutamine-hydrolysing): A8713_19105.
(3) GMP <=> GDP. ATP + GMP <=> ADP + GDP (R00332, EC 2.7.4.8). Catalysed by guanylate kinase: A8713_05020.
(4) GDP <=> GTP. ATP + GDP <=> ADP + GTP (R00330, EC 2.7.4.6). Catalysed by nucleoside-diphosphate kinase: A8713_10245.

[Reaction sequence 26]
(1) UMP <=> UDP. ATP + UMP <=> ADP + UDP (R00158, EC 2.7.4.22). Catalysed by uridylate kinase: A8713_22955.
(2) UDP <=> UTP. ATP + UDP <=> ADP + UTP (R00156, EC 2.7.4.6). Catalysed by nucleoside-diphosphate kinase: A8713_10245.
(3) UTP <=> CTP. ATP + UTP + Ammonia <=> ADP + Orthophosphate + CTP (R00571, EC 6.3.4.2). Catalysed by CTP synthase: A8713_06445, A8713_19485. Alternatively: ATP + UTP + L-Glutamine + H2O <=> ADP + Orthophosphate + CTP + L-Glutamate (R00573, EC 6.3.4.2). Catalysed by CTP synthase: A8713_06445, A8713_19485.
(4) CTP <=> CDP. ATP + CDP <=> ADP + CTP (R00570, EC 2.7.4.6). Catalysed by nucleoside-diphosphate kinase: A8713_10245.

[Reaction sequence 27]
(1) L-Aspartate <=> 4-Phospho-L-aspartate. Reaction R00480 (A8713_16945), as in step 1 of reaction sequence 7.
(2) 4-Phospho-L-aspartate <=> L-Aspartate 4-semialdehyde. Reaction R02291 (A8713_10465, A8713_16950), as in step 2 of reaction sequence 7.
(3) L-Aspartate 4-semialdehyde <=> L-2,4-Diaminobutanoate. L-Glutamate + L-Aspartate 4-semialdehyde <=> 2-Oxoglutarate + L-2,4-Diaminobutanoate (R06977, EC 2.6.1.76). Catalysed by diaminobutyrate-2-oxoglutarate transaminase: A8713_06890, A8713_23790.
(4) L-2,4-Diaminobutanoate <=> N(gamma)-Acetyldiaminobutyrate. L-2,4-Diaminobutanoate + Acetyl-CoA <=> N(gamma)-Acetyldiaminobutyrate + CoA (R06978, EC 2.3.1.178). Catalysed by L-2,4-diaminobutyric acid acetyltransferase: A8713_06885.
(5) N(gamma)-Acetyldiaminobutyrate <=> Ectoine. N(gamma)-Acetyldiaminobutyrate <=> H2O + Ectoine (R06979, EC 4.2.1.108). Catalysed by L-ectoine synthase: ectC (A8713_06895).

[Reaction sequence 28]
(1) L-Aspartate <=> Iminoaspartate. L-Aspartate + Oxygen <=> Iminoaspartate + Hydrogen peroxide (R00481, EC 1.4.3.16). Catalysed by L-aspartate oxidase: A8713_17485.
(2) Iminoaspartate <=> Quinolinate. Quinolinate + 2 H2O + Orthophosphate <=> Iminoaspartate + Glycerone phosphate (R04292, EC 2.5.1.72). Catalysed by quinolinate synthase: A8713_08210.
(3) Quinolinate <=> Nicotinate D-ribonucleotide. Nicotinate D-ribonucleotide + Diphosphate + CO2 <=> Quinolinate + 5-Phospho-alpha-D-ribose 1-diphosphate (R03348, EC 2.4.2.19). Catalysed by nicotinate-nucleotide pyrophosphorylase (carboxylating): A8713_17490.
(4) Nicotinate D-ribonucleotide <=> Deamino-NAD+. ATP + Nicotinate D-ribonucleotide <=> Diphosphate + Deamino-NAD+ (R03005, EC 2.7.7.18). Catalysed by nicotinate-nucleotide adenylyltransferase: A8713_10100.
(5) Deamino-NAD+ <=> NAD+. ATP + Deamino-NAD+ + L-Glutamine + H2O <=> AMP + Diphosphate + NAD+ + L-Glutamate (R00257, EC 6.3.5.1). Catalysed by NAD+ synthase (glutamine-hydrolysing): A8713_08620.

[Reaction sequence 29]
(1) L-Valine <=> 3-Methyl-2-oxobutanoic acid. Reaction R01214 (A8713_05340, A8713_16910, A8713_22420), as in step 5 of reaction sequence 4.
(2) 3-Methyl-2-oxobutanoic acid <=> 2-Dehydropantoate. 5,10-Methylenetetrahydrofolate + 3-Methyl-2-oxobutanoic acid + H2O <=> Tetrahydrofolate + 2-Dehydropantoate (R01226, EC 2.1.2.11). Catalysed by 3-methyl-2-oxobutanoate hydroxymethyltransferase: A8713_08625.
(3) 2-Dehydropantoate <=> (R)-Pantoate. (R)-Pantoate + NADP+ <=> 2-Dehydropantoate + NADPH + H+ (R02472, EC 1.1.1.169). Catalysed by 2-dehydropantoate 2-reductase: A8713_09015, A8713_25380.
(4) New starting compound: L-Aspartate <=> beta-Alanine. L-Aspartate <=> beta-Alanine + CO2 (R00489, EC 4.1.1.11, 4.1.1.15). Catalysed by aspartate 1-decarboxylase: A8713_28335; glutamate decarboxylase: A8713_26420.
(5) (R)-Pantoate + beta-Alanine <=> Pantothenate. ATP + (R)-Pantoate + beta-Alanine <=> AMP + Diphosphate + Pantothenate (R02473, EC 6.3.2.1). Catalysed by pantoate--beta-alanine ligase: A8713_17480.

[Reaction sequence 30]
(1) Pantothenate <=> D-4'-Phosphopantothenate. ATP + Pantothenate <=> ADP + D-4'-Phosphopantothenate (R03018, EC 2.7.1.33). Catalysed by type I pantothenate kinase: A8713_18865; type III pantothenate kinase: A8713_17495.
(2) D-4'-Phosphopantothenate <=> (R)-4'-Phosphopantothenoyl-L-cysteine. CTP + D-4'-Phosphopantothenate + L-Cysteine <=> CMP + Diphosphate + (R)-4'-Phosphopantothenoyl-L-cysteine (R04231, EC 6.3.2.5). Catalysed by phosphopantothenoylcysteine decarboxylase / phosphopantothenate---cysteine ligase: A8713_05010.
(3) (R)-4'-Phosphopantothenoyl-L-cysteine <=> Pantetheine 4'-phosphate. (R)-4'-Phosphopantothenoyl-L-cysteine <=> Pantetheine 4'-phosphate + CO2 (R03269, EC 4.1.1.36). Catalysed by phosphopantothenoylcysteine decarboxylase / phosphopantothenate---cysteine ligase: A8713_05010.
(4) Pantetheine 4'-phosphate <=> Dephospho-CoA. ATP + Pantetheine 4'-phosphate <=> Diphosphate + Dephospho-CoA (R03035, EC 2.7.7.3). Catalysed by pantetheine-phosphate adenylyltransferase: A8713_22735.
(5) Dephospho-CoA <=> CoA. ATP + Dephospho-CoA <=> ADP + CoA (R00130, EC 2.7.1.24). Catalysed by dephospho-CoA kinase: A8713_07400.

[Reaction sequence 31]
(1) Pimeloyl-[acyl-carrier protein] <=> 8-Amino-7-oxononanoate. Pimeloyl-[acyl-carrier protein] + L-Alanine <=> 8-Amino-7-oxononanoate + Acyl-carrier protein + CO2 (R10124, EC 2.3.1.47). Catalysed by 8-amino-7-oxononanoate synthase: A8713_04155.
(2) New starting compound: Pimeloyl-CoA <=> 8-Amino-7-oxononanoate. Pimeloyl-CoA + L-Alanine <=> 8-Amino-7-oxononanoate + CoA + CO2 (R03210, EC 2.3.1.47). Catalysed by 8-amino-7-oxononanoate synthase: A8713_04155.
(3) 8-Amino-7-oxononanoate <=> 7,8-Diaminononanoate. S-Adenosyl-L-methionine + 8-Amino-7-oxononanoate <=> S-Adenosyl-4-methylthio-2-oxobutanoate + 7,8-Diaminononanoate (R03231, EC 2.6.1.62). Catalysed by adenosylmethionine---8-amino-7-oxononanoate aminotransferase: A8713_04165.
(4) 7,8-Diaminononanoate <=> Dethiobiotin. ATP + 7,8-Diaminononanoate + CO2 <=> ADP + Orthophosphate + Dethiobiotin (R03182, EC 6.3.3.3). Catalysed by dethiobiotin synthetase: A8713_04170.
(5) Dethiobiotin <=> Biotin. Dethiobiotin + Sulfur donor + 2 S-Adenosyl-L-methionine + 2 e- + 2 H+ <=> Biotin + 2 L-Methionine + 2 5'-Deoxyadenosine (R01078, EC 2.8.1.6). Catalysed by biotin synthase: A8713_04160.

[Reaction sequence 32]
(1) L-Glutamate <=> 4-Aminobutanoate. L-Glutamate <=> 4-Aminobutanoate + CO2 (R00261, EC 4.1.1.15). Catalysed by glutamate decarboxylase: A8713_26420.

Name of this pathway: Metabolic pathways - Streptomyces sp. SAT1
KEGG pathway strt01100
